Pyrimidine catabolism in Staphylococcus epidermidis 14 1 R1 SE
Subsystem of AGORA2 Staphylococcus epidermidis 14 1 R1 SE, a genome-scale metabolic model of Staphylococcus epidermidis 14 1 R1 SE, version 2.01. It holds 12 reactions and 12 genes.

reaction | equation | compartment | EC | gene rule | PMID
ATP:2-deoxy-5-hydroxymethylcytidine-5-diphosphate phosphotransferase | 2-Deoxy-5-hydroxymethylcytidine-5-diphosphate + ATP ⇌ 2-Deoxy-5-hydroxymethylcytidine-5-triphosphate + ADP | cytosol | - | WP_002457686.1 | -
Deoxycytidine Deaminase | Deoxycytidine + H2O + H+ → Deoxyuridine + Ammonium | cytosol | 3.5.4.5 | HMPREF9956_RS03335 | -
Dihydropyrimidinase (5, 6-Dihydrouracil) | 5,6-dihydrouracil + H2O → N-carbamoyl-beta-alaninate + H+ | cytosol | 3.5.2.2 | HMPREF9956_RS08250 | -
DUTP Diphosphatase | dUTP + H2O → dUMP + H+ + Diphosphate | cytosol | 3.6.1.-, 3.6.1.23, 3.6.1.9 | HMPREF9956_RS06275 or (WP_002475897.1 or HMPREF9956_RS08980) | -
5, 6-Dihydrouracil:NAD+ Oxidoreductase | 5,6-dihydrouracil + NAD+ → H+ + NADH + uracil | cytosol | 1.3.1.1 | HMPREF9956_RS02865 or WP_002457488.1 | -
Pyrimidine-Nucleoside Phosphorylase (Uracil) | phosphate + Uridine ⇌ alpha-D-Ribose 1-phosphate + uracil | cytosol | 2.4.2.2, 2.4.2.3 | WP_002475946.1 or HMPREF9956_RS09465 | -
pyrimidine nucleoside phosphorylase cytosine | cytosine + alpha-D-Ribose 1-phosphate ⇌ Cytidine + phosphate | cytosol | 2.4.2.2 | HMPREF9956_RS09465 or WP_002475946.1 | -
Cytidine Deaminase | Cytidine + H2O + H+ → Ammonium + Uridine | cytosol | 3.5.4.5 | HMPREF9956_RS03335 | -
5, 6-Dihydrothymine:NAD+ Oxidoreductase | H+ + NADH + Thymine → 5,6-dihydrothymine + NAD+ | cytosol | 1.3.1.1 | WP_002457488.1 or HMPREF9956_RS02865 | -
Dihydropyrimidinase (Dihydrothymine) | 5,6-dihydrothymine + H2O → 3-Ureidoisobutyrate + H+ | cytosol | 3.5.2.2 | HMPREF9956_RS08250 | -
ATP:Deoxycitidine 5-Phosphotransferase | ATP + Deoxycytidine → ADP + dCMP + H+ | cytosol | 2.7.1.74 | WP_002475577.1 | -
dCMP deaminase irreversible | dCMP + H2O + H+ → dUMP + Ammonium | cytosol | - | HMPREF9956_RS07090 | -

Genes: WP_002457686.1, HMPREF9956_RS03335, HMPREF9956_RS07090, HMPREF9956_RS08250, HMPREF9956_RS06275, WP_002475897.1, HMPREF9956_RS08980, HMPREF9956_RS09465, WP_002475946.1, HMPREF9956_RS02865, WP_002457488.1, WP_002475577.1